Degradation of aromatic compounds - Peribacillus sp. JNUCC41
KEGG pathway perj01220
Organism: Peribacillus sp. JNUCC41 (Prokaryotes > Bacteria > Bacilli > Peribacillus)
The steps and any description are KEGG's general ones. This genome's genes are matched to them by orthology.
Only part of this genome's gene assignments is listed here.
Class: Pathway map

Catechol meta-cleavage, catechol => acetyl-CoA / 4-methylcatechol => propanoyl-CoA (module M00569, partly present)
(1) Catechol => 2-Hydroxymuconate semialdehyde. Reaction R00816.
(2) 2-Hydroxymuconate semialdehyde => 2-Hydroxymuconate. Reaction R02762.
(3) 2-Hydroxymuconate <=> gamma-Oxalocrotonate (R03966, EC 5.3.2.6). Catalysed by 4-oxalocrotonate tautomerase: JNUCC41_08280.
(4) gamma-Oxalocrotonate => 2-Hydroxy-2,4-pentadienoate. gamma-Oxalocrotonate <=> 2-Hydroxy-2,4-pentadienoate + CO2 (R02602, EC 4.1.1.77). Catalysed by 2-oxo-3-hexenedioate decarboxylase: JNUCC41_20330.
(5) 2-Hydroxy-2,4-pentadienoate => 4-Hydroxy-2-oxopentanoate. 2-Hydroxy-2,4-pentadienoate + H2O <=> 4-Hydroxy-2-oxopentanoate (R02601, EC 4.2.1.80). Catalysed by 2-keto-4-pentenoate hydratase: JNUCC41_20315.
(6) 4-Hydroxy-2-oxopentanoate => Pyruvate + Acetaldehyde. Acetaldehyde + Pyruvate <=> 4-Hydroxy-2-oxopentanoate (R00750, EC 4.1.3.39). Catalysed by 4-hydroxy 2-oxovalerate aldolase: dmpG (JNUCC41_20325).
(7) Acetaldehyde => Acetyl-CoA. Acetaldehyde + CoA + NAD+ <=> Acetyl-CoA + NADH + H+ (R00228, EC 1.2.1.10). Catalysed by acetaldehyde/propanal dehydrogenase: JNUCC41_20320.
(8) New starting compound: 4-Methylcatechol => 2-Hydroxy-5-methyl-cis,cis-muconic semialdehyde. Reaction R05295.
(9) 2-Hydroxy-5-methyl-cis,cis-muconic semialdehyde => 2-Hydroxy-5-methyl-cis,cis-muconate. Reaction R05353.
(10) 2-Hydroxy-5-methyl-cis,cis-muconate <=> 2-Oxo-5-methyl-cis-muconate (R05389, EC 5.3.2.6). Catalysed by 4-oxalocrotonate tautomerase: JNUCC41_08280.
(11) 2-Oxo-5-methyl-cis-muconate => 2-Hydroxy-cis-hex-2,4-dienoate. 2-Oxo-5-methyl-cis-muconate <=> 2-Hydroxy-cis-hex-2,4-dienoate + CO2 (R05374, EC 4.1.1.77). Catalysed by 2-oxo-3-hexenedioate decarboxylase: JNUCC41_20330.
(12) 2-Hydroxy-cis-hex-2,4-dienoate => 4-Hydroxy-2-oxohexanoic acid. Reaction R05864.
(13) 4-Hydroxy-2-oxohexanoic acid => Pyruvate + Propanal. Reaction R05298.
(14) Propanal => Propanoyl-CoA. Propanal + NAD+ + CoA <=> Propanoyl-CoA + NADH + H+ (R09097, EC 1.2.1.87). Catalysed by acetaldehyde/propanal dehydrogenase: JNUCC41_20320.

Homoprotocatechuate degradation, homoprotocatechuate => 2-oxohept-3-enedioate (module M00533, partly present)
(1) 3,4-Dihydroxyphenylacetate => 2-Hydroxy-5-carboxymethylmuconate semialdehyde. Reaction R03303.
(2) 2-Hydroxy-5-carboxymethylmuconate semialdehyde => 5-Carboxymethyl-2-hydroxymuconate. 2-Hydroxy-5-carboxymethylmuconate semialdehyde + NAD+ + H2O <=> 5-Carboxymethyl-2-hydroxymuconate + NADH + H+ (R04418, EC 1.2.1.60). Catalysed by 5-carboxymethyl-2-hydroxymuconic-semialdehyde dehydrogenase: hpaE (JNUCC41_24875).
(3) 5-Carboxymethyl-2-hydroxymuconate <=> 5-Carboxy-2-oxohept-3-enedioate (R04379, EC 5.3.3.10). Catalysed by 5-carboxymethyl-2-hydroxymuconate isomerase: JNUCC41_24840.
(4) 5-Carboxy-2-oxohept-3-enedioate => 2-Hydroxyhepta-2,4-dienedioate. 5-Carboxy-2-oxohept-3-enedioate <=> 2-Hydroxyhepta-2,4-dienedioate + CO2 (R04380, EC 4.1.1.68). Catalysed by 5-oxopent-3-ene-1,2,5-tricarboxylate decarboxylase / 2-hydroxyhepta-2,4-diene-1,7-dioate isomerase: JNUCC41_24830, JNUCC41_24835.
(5) 2-Hydroxyhepta-2,4-dienedioate => 2-Oxohept-3-enedioate. 2-Oxohept-3-enedioate <=> 2-Hydroxyhepta-2,4-dienedioate (R04134, EC 5.3.3.-). Catalysed by 5-oxopent-3-ene-1,2,5-tricarboxylate decarboxylase / 2-hydroxyhepta-2,4-diene-1,7-dioate isomerase: JNUCC41_24830, JNUCC41_24835.

Further reactions
  cis-2,3-Dihydro-2,3-dihydroxybiphenyl => Biphenyl-2,3-diol. cis-2,3-Dihydro-2,3-dihydroxybiphenyl + NAD+ <=> Biphenyl-2,3-diol + NADH + H+ (R05239, EC 1.3.1.56). Catalysed by cis-2,3-dihydrobiphenyl-2,3-diol dehydrogenase: JNUCC41_20040, JNUCC41_20725.
  cis-2,3-Dihydro-2,3-dihydroxy-4'-chlorobiphenyl => 2,3-Dihydroxy-4'-chlorobiphenyl. cis-2,3-Dihydro-2,3-dihydroxy-4'-chlorobiphenyl + NAD+ <=> 2,3-Dihydroxy-4'-chlorobiphenyl + NADH + H+ (R05241, EC 1.3.1.56). Catalysed by cis-2,3-dihydrobiphenyl-2,3-diol dehydrogenase: JNUCC41_20040, JNUCC41_20725.
  4-Hydroxyphenylacetate => 3,4-Dihydroxyphenylacetate. 4-Hydroxyphenylacetate + Oxygen + NADH + H+ <=> 3,4-Dihydroxyphenylacetate + NAD+ + H2O (R02698, EC 1.14.14.9). Catalysed by 4-hydroxyphenylacetate 3-monooxygenase: JNUCC41_24825, hpaB (JNUCC41_24845); anthranilate 3-monooxygenase (FAD) / 4-hydroxyphenylacetate 3-monooxygenase: JNUCC41_20285.
  1-Hydroxymethylnaphthalene => 1-Naphthaldehyde. 1-Hydroxymethylnaphthalene + NAD+ <=> 1-Naphthaldehyde + NADH + H+ (R06917, EC 1.1.1.1). Catalysed by S-(hydroxymethyl)glutathione dehydrogenase / alcohol dehydrogenase: JNUCC41_12980, JNUCC41_22005; alcohol dehydrogenase, propanol-preferring: adhP (JNUCC41_11375); alcohol dehydrogenase: JNUCC41_21745.
  (2-Naphthyl)methanol => 2-Naphthaldehyde. (2-Naphthyl)methanol + NAD+ <=> 2-Naphthaldehyde + NADH + H+ (R06927, EC 1.1.1.1). Catalysed by S-(hydroxymethyl)glutathione dehydrogenase / alcohol dehydrogenase: JNUCC41_12980, JNUCC41_22005; alcohol dehydrogenase, propanol-preferring: adhP; alcohol dehydrogenase: JNUCC41_21745.
